Pathway: Pyrimidine metabolism - Sinorhizobium meliloti 1021
KEGG pathway sme00240
Organism: Sinorhizobium meliloti 1021 (Prokaryotes > Bacteria > Alphaproteobacteria > Sinorhizobium)
The steps and any description are KEGG's general ones. This genome's genes are matched to them by orthology.
Class: Metabolism > Nucleotide metabolism

Pyrimidine degradation, uracil => beta-alanine, thymine => 3-aminoisobutanoate (module M00046, complete in this genome):
Step 1: Uracil <=> 5,6-Dihydrouracil. 5,6-Dihydrouracil + NAD+ <=> Uracil + NADH + H+ (R00977, EC 1.3.1.1). Catalysed by dihydropyrimidine dehydrogenase (NAD+) subunit PreT: SMc01814; dihydropyrimidine dehydrogenase (NAD+) subunit PreA: SMc01815.
Step 2: 5,6-Dihydrouracil <=> 3-Ureidopropionate. 5,6-Dihydrouracil + H2O <=> 3-Ureidopropionate (R02269, EC 3.5.2.2). Catalysed by dihydropyrimidinase: dht (SMc01821).
Step 3: 3-Ureidopropionate => beta-Alanine. 3-Ureidopropionate + H2O <=> beta-Alanine + CO2 + Ammonia (R00905, EC 3.5.1.6). Catalysed by beta-ureidopropionase / N-carbamoyl-L-amino-acid hydrolase: SM_b21435, SMc01820.
Step 4: New starting compound: Thymine <=> (R)-5,6-Dihydrothymine. (R)-5,6-Dihydrothymine + NAD+ <=> Thymine + NADH + H+ (R11026, EC 1.3.1.1). Catalysed by dihydropyrimidine dehydrogenase (NAD+) subunit PreT: SMc01814; dihydropyrimidine dehydrogenase (NAD+) subunit PreA: SMc01815.
Step 5: (R)-5,6-Dihydrothymine <=> (R)-3-Ureidoisobutyrate. (R)-5,6-Dihydrothymine + H2O <=> (R)-3-Ureidoisobutyrate (R03055, EC 3.5.2.2). Catalysed by dihydropyrimidinase: dht.
Step 6: (R)-3-Ureidoisobutyrate => (R)-3-Amino-2-methylpropanoate. (R)-3-Ureidoisobutyrate + H2O <=> (R)-3-Amino-2-methylpropanoate + CO2 + Ammonia (R04666, EC 3.5.1.6). Catalysed by beta-ureidopropionase / N-carbamoyl-L-amino-acid hydrolase: SM_b21435, SMc01820.

Pyrimidine ribonucleotide biosynthesis, UMP => UDP/UTP,CDP/CTP (module M00052, complete in this genome):
Step 1: UMP <=> UDP. ATP + UMP <=> ADP + UDP (R00158, EC 2.7.4.22). Catalysed by uridylate kinase: pyrH (SMc02099).
Step 2: UDP <=> UTP. ATP + UDP <=> ADP + UTP (R00156, EC 2.7.4.6). Catalysed by nucleoside-diphosphate kinase: ndk (SMc00595).
Step 3: UTP => CTP. ATP + UTP + Ammonia <=> ADP + Orthophosphate + CTP (R00571, EC 6.3.4.2). Catalysed by CTP synthase: pyrG (SMc01025). Alternatively: ATP + UTP + L-Glutamine + H2O <=> ADP + Orthophosphate + CTP + L-Glutamate (R00573, EC 6.3.4.2). Catalysed by CTP synthase: pyrG.
Step 4: CTP <=> CDP. ATP + CDP <=> ADP + CTP (R00570, EC 2.7.4.6). Catalysed by nucleoside-diphosphate kinase: ndk.

De novo pyrimidine biosynthesis, glutamine (+ PRPP) => UMP (module M00051, partly present):
Step 1: L-Glutamine => Carbamoyl phosphate. 2 ATP + L-Glutamine + HCO3- + H2O <=> 2 ADP + Orthophosphate + L-Glutamate + Carbamoyl phosphate (R00575, EC 6.3.5.5). Catalysed by carbamoyl-phosphate synthase large subunit: SM_b21227, carB (SMc01215); carbamoyl-phosphate synthase small subunit: carA (SMc01569).
Step 2: Carbamoyl phosphate => N-Carbamoyl-L-aspartate. Carbamoyl phosphate + L-Aspartate <=> Orthophosphate + N-Carbamoyl-L-aspartate (R01397, EC 2.1.3.2). Catalysed by aspartate carbamoyltransferase catalytic subunit: pyrB (SMc01360).
Step 3: N-Carbamoyl-L-aspartate <=> (S)-Dihydroorotate. (S)-Dihydroorotate + H2O <=> N-Carbamoyl-L-aspartate (R01993, EC 3.5.2.3). Catalysed by dihydroorotase: SMc01361, pyrC (SMc02166).
Step 4: (S)-Dihydroorotate <=> Orotate. (S)-Dihydroorotate + Quinone <=> Orotate + Hydroquinone (R01868, EC 1.3.5.2). Catalysed by dihydroorotate dehydrogenase: pyrD (SMc02245).
Step 5: Orotate + 5-Phospho-alpha-D-ribose 1-diphosphate <=> Orotidine 5'-phosphate. Orotidine 5'-phosphate + Diphosphate <=> Orotate + 5-Phospho-alpha-D-ribose 1-diphosphate (R01870, EC 2.4.2.10). Catalysed by orotate phosphoribosyltransferase: pyrE (SMc02165).
Step 6: Orotidine 5'-phosphate => UMP. Orotidine 5'-phosphate <=> UMP + CO2 (R00965, EC 4.1.1.23). Catalysed by orotidine-5'-phosphate decarboxylase: pyrF (SMc00412).

Pyrimidine deoxyribonucleotide biosynthesis, UDP => dTTP (module M00938, partly present):
Step 1: UDP => dUDP. dUDP + Thioredoxin disulfide + H2O <=> Thioredoxin + UDP (R02018, EC 1.17.4.1). Catalysed by ribonucleoside-diphosphate reductase alpha chain: nrdJ (SMc01237).
Step 2: dUDP <=> dUTP. ATP + dUDP <=> ADP + dUTP (R02331, EC 2.7.4.6). Catalysed by nucleoside-diphosphate kinase: ndk.
Step 3: dUTP => dUMP. dUTP + H2O <=> dUMP + Diphosphate (R02100, EC 3.6.1.23). Catalysed by dUTP diphosphatase: dnaS (SMc00461).
Step 4: dUMP => dTMP. dUMP + 5,10-Methylenetetrahydrofolate <=> Dihydrofolate + dTMP (R02101, EC 2.1.1.45). Catalysed by thymidylate synthase: thyA (SMc01444).
Step 5: dTMP => dTDP. ATP + dTMP <=> ADP + dTDP (R02094, EC 2.7.4.9). Catalysed by dTMP kinase: tmk (SMc01189).
Step 6: dTDP <=> dTTP. ATP + dTDP <=> ADP + dTTP (R02093, EC 2.7.4.6). Catalysed by nucleoside-diphosphate kinase: ndk.

Deoxyribonucleotide biosynthesis, ADP/GDP/CDP/UDP => dATP/dGTP/dCTP/dUTP (module M00053, partly present):
Step 1: ADP => dADP. dADP + Thioredoxin disulfide + H2O <=> Thioredoxin + ADP (R02017, EC 1.17.4.1). Catalysed by ribonucleoside-diphosphate reductase alpha chain: nrdJ.
Step 2: dADP => dATP. ATP + dADP <=> ADP + dATP (R01137, EC 2.7.4.6). Catalysed by nucleoside-diphosphate kinase: ndk.
Step 3: New starting compound: GDP => dGDP. dGDP + Thioredoxin disulfide + H2O <=> GDP + Thioredoxin (R02019, EC 1.17.4.1). Catalysed by ribonucleoside-diphosphate reductase alpha chain: nrdJ.
Step 4: dGDP => dGTP. ATP + dGDP <=> ADP + dGTP (R01857, EC 2.7.4.6). Catalysed by nucleoside-diphosphate kinase: ndk.
Step 5: New starting compound: CDP => dCDP. dCDP + Thioredoxin disulfide + H2O <=> Thioredoxin + CDP (R02024, EC 1.17.4.1). Catalysed by ribonucleoside-diphosphate reductase alpha chain: nrdJ.
Step 6: dCDP <=> dCTP. ATP + dCDP <=> ADP + dCTP (R02326, EC 2.7.4.6). Catalysed by nucleoside-diphosphate kinase: ndk.
Step 7: New starting compound: UDP => dUDP. Reaction R02018 (nrdJ), as in step 1 of module M00938.
Step 8: dUDP <=> dUTP. Reaction R02331 (ndk), as in step 2 of module M00938.

Further reactions:
- Uracil => UMP. UMP + Diphosphate <=> Uracil + 5-Phospho-alpha-D-ribose 1-diphosphate (R00966, EC 2.4.2.9). Catalysed by uracil phosphoribosyltransferase: upp (SMc04121).
- UMP => Uridine. UMP + H2O <=> Uridine + Orthophosphate (R00963, EC 3.1.3.5). Catalysed by 5'/3'-nucleotidase: surE (SMc02063); 5'-nucleotidase / UDP-sugar diphosphatase: SMc04018.
- Uracil <=> Pseudouridine 5'-phosphate. Uracil + D-Ribose 5-phosphate <=> Pseudouridine 5'-phosphate + H2O (R01055, EC 4.2.1.70). Catalysed by pseudouridylate synthase: SMc00472.
- dUMP => dUDP. ATP + dUMP <=> ADP + dUDP (R02098, EC 2.7.4.9). Catalysed by dTMP kinase: tmk.
- dUMP => Deoxyuridine. dUMP + H2O <=> Deoxyuridine + Orthophosphate (R02102, EC 3.1.3.5, 3.1.3.89). Catalysed by 5'/3'-nucleotidase: surE; 5'-nucleotidase: SMc02559; 5'-nucleotidase / UDP-sugar diphosphatase: SMc04018.
- Deoxyuridine => dUMP. ATP + Deoxyuridine <=> ADP + dUMP (R02099, EC 2.7.1.21). Catalysed by thymidine kinase: tdk (SMc02736).
- Deoxyuridine <=> Uracil. Deoxyuridine + Orthophosphate <=> Uracil + 2-Deoxy-D-ribose 1-phosphate (R02484, EC 2.4.2.4). Catalysed by thymidine phosphorylase: deoA (SMc04122).
- dTMP => Thymidine. dTMP + H2O <=> Thymidine + Orthophosphate (R01569, EC 3.1.3.5, 3.1.3.89). Catalysed by 5'/3'-nucleotidase: surE; 5'-nucleotidase: SMc02559; 5'-nucleotidase / UDP-sugar diphosphatase: SMc04018.
- Thymidine => dTMP. ATP + Thymidine <=> ADP + dTMP (R01567, EC 2.7.1.21). Catalysed by thymidine kinase: tdk.
- Thymidine <=> Thymine + 2-Deoxy-D-ribose 1-phosphate. Thymidine + Orthophosphate <=> Thymine + 2-Deoxy-D-ribose 1-phosphate (R01570, EC 2.4.2.4). Catalysed by thymidine phosphorylase: deoA.
- dTTP => dTMP. dTTP + H2O <=> dTMP + Diphosphate (R11323, EC 3.6.1.9, 3.6.1.-). Catalysed by nucleoside triphosphate diphosphatase: SMc01051; nucleoside triphosphate pyrophosphatase: maf (SMc02311), SMc02792.
- UTP => UMP. UTP + H2O <=> UMP + Diphosphate (R00662, EC 3.6.1.9, 3.6.1.-). Catalysed by nucleoside triphosphate diphosphatase: SMc01051; nucleoside triphosphate pyrophosphatase: maf, SMc02792.
- CTP => CMP. CTP + H2O <=> CMP + Diphosphate (R00515, EC 3.6.1.9, 3.6.1.-). Catalysed by nucleoside triphosphate diphosphatase: SMc01051; nucleoside triphosphate pyrophosphatase: maf, SMc02792.
- Cytosine => Uracil. Cytosine + H2O <=> Uracil + Ammonia (R00974, EC 3.5.4.1). Catalysed by cytosine/creatinine deaminase: SM_b20128, codA (SMa2371).
- CMP => Cytidine. CMP + H2O <=> Cytidine + Orthophosphate (R00511, EC 3.1.3.5). Catalysed by 5'/3'-nucleotidase: surE; 5'-nucleotidase / UDP-sugar diphosphatase: SMc04018.
- CMP <=> CDP. ATP + CMP <=> ADP + CDP (R00512, EC 2.7.4.25). Catalysed by CMP/dCMP kinase: cmk (SMc00334).
- dCMP => Deoxycytidine. dCMP + H2O <=> Deoxycytidine + Orthophosphate (R01664, EC 3.1.3.5, 3.1.3.89). Catalysed by 5'/3'-nucleotidase: surE; 5'-nucleotidase: SMc02559; 5'-nucleotidase / UDP-sugar diphosphatase: SMc04018.
- dCMP <=> dCDP. ATP + dCMP <=> ADP + dCDP (R01665, EC 2.7.4.25). Catalysed by CMP/dCMP kinase: cmk.
- 2'-Deoxy-5-hydroxymethylcytidine-5'-diphosphate => 2'-Deoxy-5-hydroxymethylcytidine-5'-triphosphate. 2'-Deoxy-5-hydroxymethylcytidine-5'-diphosphate + ATP <=> 2'-Deoxy-5-hydroxymethylcytidine-5'-triphosphate + ADP (R00139, EC 2.7.4.6). Catalysed by nucleoside-diphosphate kinase: ndk.
- Deoxycytidine => Deoxyuridine. Deoxycytidine + H2O <=> Deoxyuridine + Ammonia (R02485, EC 3.5.4.5). Catalysed by cytidine deaminase: cdd (SMc04124).
- dCTP => dUTP. dCTP + H2O <=> dUTP + Ammonia (R02325, EC 3.5.4.13). Catalysed by dCTP deaminase: SMc02218.
- Cytidine => Uridine. Cytidine + H2O <=> Uridine + Ammonia (R01878, EC 3.5.4.5). Catalysed by cytidine deaminase: cdd.
- 5-Methylcytosine => Thymine. 5-Methylcytosine + H2O <=> Thymine + Ammonia (R01411, EC 3.5.4.1). Catalysed by cytosine/creatinine deaminase: SM_b20128, codA.
- 2',3'-Cyclic UMP => 3'-UMP. 2',3'-Cyclic UMP + H2O <=> 3'-UMP (R03538, EC 3.1.4.16). Catalysed by 2',3'-cyclic-nucleotide 2'-phosphodiesterase / 3'-nucleotidase: cpdB (SMc04449); 2',3'-cyclic-nucleotide 2'-phosphodiesterase: SMc03973.
- 3'-UMP => Uridine. 3'-UMP + H2O <=> Uridine + Orthophosphate (R01877, EC 3.1.3.6). Catalysed by 2',3'-cyclic-nucleotide 2'-phosphodiesterase / 3'-nucleotidase: cpdB; 5'/3'-nucleotidase: surE.
- 2',3'-Cyclic CMP => 3'-CMP. 2',3'-Cyclic CMP + H2O <=> 3'-CMP (R03929, EC 3.1.4.16). Catalysed by 2',3'-cyclic-nucleotide 2'-phosphodiesterase / 3'-nucleotidase: cpdB; 2',3'-cyclic-nucleotide 2'-phosphodiesterase: SMc03973.
- 3'-CMP => Cytidine. 3'-CMP + H2O <=> Cytidine + Orthophosphate (R02370, EC 3.1.3.6). Catalysed by 2',3'-cyclic-nucleotide 2'-phosphodiesterase / 3'-nucleotidase: cpdB; 5'/3'-nucleotidase: surE.

Compounds on the reference map, across all species:
UDP; DNA; RNA; CMP; CTP; L-Glutamine; UTP; Urea; beta-Alanine; UMP; Uracil; CDP; 5-Phospho-alpha-D-ribose 1-diphosphate; Carbamoyl phosphate; Thymine; Thymidine; 3-Oxopropanoate; dCMP; Orotate; Uridine; (S)-Dihydroorotate; dTDP; dTMP; dUMP; Cytosine; Malonate; 5,6-Dihydrouracil; N-Carbamoyl-L-aspartate; dCTP; dTTP; dUTP; Cytidine; Deoxyuridine; 2-Deoxy-D-ribose 1-phosphate; dCDP; Barbiturate; Deoxycytidine; 3',5'-Cyclic CMP; 3-Hydroxypropanoate; Orotidine 5'-phosphate; Pseudouridine 5'-phosphate; (R)-3-Amino-2-methylpropanoate; dUDP; 3'-UMP; Carbamate; Pseudouridine; Methylmalonate; 2',3'-Cyclic CMP; 2',3'-Cyclic UMP; 5-Methylcytosine; 3-Ureidopropionate; 5-Hydroxymethyldeoxycytidylate; 5-Methylbarbiturate; 3'-CMP; P1,P4-Bis(5'-uridyl) tetraphosphate; 2'-Deoxy-5-hydroxymethylcytidine-5'-diphosphate; 2'-Deoxy-5-hydroxymethylcytidine-5'-triphosphate; 3-Oxo-3-ureidopropanoate; (Z)-3-Ureidoacrylate peracid; (Z)-3-Peroxyaminoacrylate; Aminoacrylate; Ureidoacrylate; 3-Oxo-3-ureidoisobutyrate; (R)-5,6-Dihydrothymine; (R)-3-Ureidoisobutyrate; 3',5'-Cyclic UMP

Modules complete in this genome:
- Pyrimidine degradation, uracil => beta-alanine, thymine => 3-aminoisobutanoate (M00046)
- Pyrimidine ribonucleotide biosynthesis, UMP => UDP/UTP,CDP/CTP (M00052)

Related pathways:
- Pentose phosphate pathway; Arginine biosynthesis; Alanine, aspartate and glutamate metabolism; Valine, leucine and isoleucine degradation; beta-Alanine metabolism
